One subsystem of Generated from BioCyc Pathway/Genome Database (Guilouf/Stage_IRISA), a genome-scale metabolic model of Bacillus subtilis subsp. subtilis str. 168: 5 reactions and 4 genes.

- alpha-L-rhamnopyranose → beta-L-rhamnopyranose in the CCO-CYTOSOL. RXN0-5306 (EC 5.1.3.32), encoded by rhaM.
- beta-L-rhamnopyranose → keto-L-rhamnulose in the CCO-CYTOSOL. L-Rhamnose ketol-isomerase (EC 5.3.1.14), encoded by rhaA.
- keto-L-rhamnulose → L-rhamnulofuranose in the CCO-CYTOSOL. RXN-15356, no gene assigned.
- L-rhamnulofuranose + ATP → H+ + L-rhamnulose 1-phosphate + ADP in the CCO-CYTOSOL. ATP:L-rhamnulose 1-phosphotransferase (EC 2.7.1.5), encoded by rhaB.
- L-rhamnulose 1-phosphate → (S)-lactaldehyde + dihydroxyacetone phosphate in the CCO-CYTOSOL. L-Rhamnulose-1-phosphate lactaldehyde-lyase (EC 4.1.2.19), encoded by rhaE.

Subsystem: L-rhamnose degradation I